# Carbon metabolism - Paenibacillus kyungheensis
KEGG pathway pka01200
Organism: Paenibacillus kyungheensis (Prokaryotes > Bacteria > Bacilli > Paenibacillus)
Genes are placed on KEGG's reference pathway by orthology. The organism may not use every step.
Only part of this genome's gene assignments is listed here.
Class: Pathway map

Carbon metabolism is the most basic aspect of life. This map presents an overall view of central carbon metabolism, where the number of carbons is shown for each compound denoted by a circle, excluding a cofactor (CoA, CoM, THF, or THMPT) that is replaced by an asterisk. The map contains carbon utilization pathways of glycolysis (map00010), pentose phosphate pathway (map00030), and citrate cycle (map00020), and six known carbon fixation pathways (map00710 and map00720) as well as some pathways of methane metabolism (map00680). The six carbon fixation pathways are: (1) reductive pentose phosphate cycle (Calvin cycle) in plants and cyanobacteria that perform oxygenic photosynthesis, (2) reductive citrate cycle in photosynthetic green sulfur bacteria and some chemolithoautotrophs, (3) 3-hydroxypropionate bi-cycle in photosynthetic green nonsulfur bacteria, two variants of 4-hydroxybutyrate pathways in Crenarchaeota called (4) hydroxypropionate-hydroxybutyrate cycle and (5) dicarboxylate-hydroxybutyrate cycle, and (6) reductive acetyl-CoA pathway in methanogenic bacteria.

Pentose phosphate pathway (Pentose phosphate cycle) (module M00004, complete in this genome):
Step 1: beta-D-Glucose 6-phosphate => D-Glucono-1,5-lactone 6-phosphate. beta-D-Glucose 6-phosphate + NADP+ <=> D-Glucono-1,5-lactone 6-phosphate + NADPH + H+ (R02736, EC 1.1.1.363, 1.1.1.49). Catalysed by glucose-6-phosphate 1-dehydrogenase: zwf (PQ456_02000), zwf (PQ456_18210). Alternatively: beta-D-Glucose 6-phosphate + NAD+ <=> D-Glucono-1,5-lactone 6-phosphate + NADH + H+ (R10907, EC 1.1.1.363). Catalysed by glucose-6-phosphate 1-dehydrogenase: zwf.
Step 2: D-Glucono-1,5-lactone 6-phosphate => 6-Phospho-D-gluconate. D-Glucono-1,5-lactone 6-phosphate + H2O <=> 6-Phospho-D-gluconate (R02035, EC 3.1.1.31). Catalysed by 6-phosphogluconolactonase: PQ456_02130, PQ456_09325.
Step 3: 6-Phospho-D-gluconate => D-Ribulose 5-phosphate. 6-Phospho-D-gluconate + NADP+ <=> D-Ribulose 5-phosphate + CO2 + NADPH + H+ (R01528, EC 1.1.1.44). Catalysed by 6-phosphogluconate dehydrogenase: gnd (PQ456_02005), gndA (PQ456_15125). Alternatively: 6-Phospho-D-gluconate + NAD+ <=> D-Ribulose 5-phosphate + CO2 + NADH + H+ (R10221, EC 1.1.1.343). Catalysed by 6-phosphogluconate dehydrogenase: gnd, gndA.
Step 4: D-Ribulose 5-phosphate <=> D-Xylulose 5-phosphate (R01529, EC 5.1.3.1). Catalysed by ribulose-phosphate 3-epimerase: rpe (PQ456_14895).
Step 5: From the product of step 3: D-Ribulose 5-phosphate <=> D-Ribose 5-phosphate. D-Ribose 5-phosphate <=> D-Ribulose 5-phosphate (R01056, EC 5.3.1.6). Catalysed by ribose 5-phosphate isomerase A: rpiA (PQ456_08300).
Step 6: D-Ribose 5-phosphate + D-Xylulose 5-phosphate <=> Sedoheptulose 7-phosphate + D-Glyceraldehyde 3-phosphate. Sedoheptulose 7-phosphate + D-Glyceraldehyde 3-phosphate <=> D-Ribose 5-phosphate + D-Xylulose 5-phosphate (R01641, EC 2.2.1.1). Catalysed by transketolase: tkt (PQ456_06050).
Step 7: Sedoheptulose 7-phosphate + D-Glyceraldehyde 3-phosphate <=> D-Erythrose 4-phosphate + D-Fructose 6-phosphate (R08575, EC 2.2.1.2). Catalysed by transaldolase: fsa (PQ456_08255).
Step 8: D-Erythrose 4-phosphate + D-Xylulose 5-phosphate <=> D-Fructose 6-phosphate + D-Glyceraldehyde 3-phosphate. D-Fructose 6-phosphate + D-Glyceraldehyde 3-phosphate <=> D-Erythrose 4-phosphate + D-Xylulose 5-phosphate (R01067, EC 2.2.1.1). Catalysed by transketolase: tkt.
Step 9: D-Fructose 6-phosphate <=> alpha-D-Glucose 6-phosphate. alpha-D-Glucose 6-phosphate <=> D-Fructose 6-phosphate (R13199, EC 5.3.1.9). Catalysed by glucose-6-phosphate isomerase: PQ456_06065.
Step 10: alpha-D-Glucose 6-phosphate <=> beta-D-Glucose 6-phosphate (R02739, EC 5.3.1.9). Catalysed by glucose-6-phosphate isomerase: PQ456_06065.

Glycolysis (Embden-Meyerhof pathway), glucose => pyruvate (module M00001, complete in this genome):
Step 1: alpha-D-Glucose => alpha-D-Glucose 6-phosphate. ATP + alpha-D-Glucose <=> ADP + alpha-D-Glucose 6-phosphate (R01786, EC 2.7.1.2). Catalysed by glucokinase: PQ456_00695, PQ456_02290.
Step 2: alpha-D-Glucose 6-phosphate <=> D-Fructose 6-phosphate. Reaction R13199 (PQ456_06065), as in step 9 of module M00004.
Step 3: D-Fructose 6-phosphate => D-Fructose 1,6-bisphosphate. ATP + D-Fructose 6-phosphate <=> ADP + D-Fructose 1,6-bisphosphate (R00756, EC 2.7.1.11). Catalysed by 6-phosphofructokinase 1: pfkA (PQ456_07750).
Step 4: D-Fructose 1,6-bisphosphate <=> Glycerone phosphate + D-Glyceraldehyde 3-phosphate (R01068, EC 4.1.2.13). Catalysed by fructose-bisphosphate aldolase, class II: fba (PQ456_00485), PQ456_22575.
Step 5: Glycerone phosphate <=> D-Glyceraldehyde 3-phosphate. D-Glyceraldehyde 3-phosphate <=> Glycerone phosphate (R01015, EC 5.3.1.1). Catalysed by triosephosphate isomerase (TIM): tpiA (PQ456_00760).
Step 6: D-Glyceraldehyde 3-phosphate <=> 3-Phospho-D-glyceroyl phosphate. D-Glyceraldehyde 3-phosphate + Orthophosphate + NAD+ <=> 3-Phospho-D-glyceroyl phosphate + NADH + H+ (R01061, EC 1.2.1.12). Catalysed by glyceraldehyde 3-phosphate dehydrogenase (phosphorylating): gap (PQ456_00750).
Step 7: 3-Phospho-D-glyceroyl phosphate <=> 3-Phospho-D-glycerate. ATP + 3-Phospho-D-glycerate <=> ADP + 3-Phospho-D-glyceroyl phosphate (R01512, EC 2.7.2.3). Catalysed by phosphoglycerate kinase: PQ456_00755.
Step 8: 3-Phospho-D-glycerate <=> 2-Phospho-D-glycerate. 2-Phospho-D-glycerate <=> 3-Phospho-D-glycerate (R01518, EC 5.4.2.11, 5.4.2.12). Catalysed by 2,3-bisphosphoglycerate-dependent phosphoglycerate mutase: PQ456_04215, gpmA (PQ456_21130); 2,3-bisphosphoglycerate-independent phosphoglycerate mutase: gpmI (PQ456_00765); 2,3-bisphosphoglycerate-dependent phosphoglycerate mutase: PQ456_17645.
Step 9: 2-Phospho-D-glycerate <=> Phosphoenolpyruvate. 2-Phospho-D-glycerate <=> Phosphoenolpyruvate + H2O (R00658, EC 4.2.1.11). Catalysed by enolase 1/2/3: eno (PQ456_00770).
Step 10: Phosphoenolpyruvate => Pyruvate. ATP + Pyruvate <=> ADP + Phosphoenolpyruvate (R00200, EC 2.7.1.40). Catalysed by pyruvate kinase: pyk (PQ456_01080), pyk (PQ456_07280).

Citrate cycle, second carbon oxidation, 2-oxoglutarate => oxaloacetate (module M00011, complete in this genome):
Step 1: 2-Oxoglutarate + Enzyme N6-(lipoyl)lysine => [Dihydrolipoyllysine-residue succinyltransferase] S-succinyldihydrolipoyllysine. 2-Oxoglutarate + Thiamin diphosphate <=> 3-Carboxy-1-hydroxypropyl-ThPP + CO2 (R00621, EC 1.2.4.2). Catalysed by 2-oxoglutarate dehydrogenase E1 component: PQ456_09380. Then: 3-Carboxy-1-hydroxypropyl-ThPP + Enzyme N6-(lipoyl)lysine <=> [Dihydrolipoyllysine-residue succinyltransferase] S-succinyldihydrolipoyllysine + Thiamin diphosphate (R03316, EC 1.2.4.2). Catalysed by 2-oxoglutarate dehydrogenase E1 component: PQ456_09380. Alternatively: 2-Oxoglutarate + Enzyme N6-(lipoyl)lysine <=> [Dihydrolipoyllysine-residue succinyltransferase] S-succinyldihydrolipoyllysine + CO2 (R01700, EC 1.2.4.2). Catalysed by 2-oxoglutarate dehydrogenase E1 component: PQ456_09380.
Step 2: [Dihydrolipoyllysine-residue succinyltransferase] S-succinyldihydrolipoyllysine => Succinyl-CoA + Enzyme N6-(dihydrolipoyl)lysine. Succinyl-CoA + Enzyme N6-(dihydrolipoyl)lysine <=> CoA + [Dihydrolipoyllysine-residue succinyltransferase] S-succinyldihydrolipoyllysine (R02570, EC 2.3.1.61). Catalysed by 2-oxoglutarate dehydrogenase E2 component (dihydrolipoamide succinyltransferase): odhB (PQ456_09385).
Step 3: Enzyme N6-(dihydrolipoyl)lysine => Enzyme N6-(lipoyl)lysine. Enzyme N6-(dihydrolipoyl)lysine + NAD+ <=> Enzyme N6-(lipoyl)lysine + NADH + H+ (R07618, EC 1.8.1.4). Catalysed by dihydrolipoyl dehydrogenase: lpdA (PQ456_12780), lpdA (PQ456_14395).
Step 4: Succinyl-CoA <=> Succinate. ATP + Succinate + CoA <=> ADP + Orthophosphate + Succinyl-CoA (R00405, EC 6.2.1.5). Catalysed by succinyl-CoA synthetase alpha subunit: sucD (PQ456_08695); succinyl-CoA synthetase beta subunit: sucC (PQ456_08690).
Step 5: Succinate <=> Fumarate. Quinone + Succinate <=> Hydroquinone + Fumarate (R02164, EC 1.3.5.1). Catalysed by succinate dehydrogenase flavoprotein subunit: sdhA (PQ456_17815); succinate dehydrogenase iron-sulfur subunit: sdhB (PQ456_17810).
Step 6: Fumarate <=> (S)-Malate. (S)-Malate <=> Fumarate + H2O (R01082, EC 4.2.1.2). Catalysed by fumarate hydratase, class II: fumC (PQ456_08270).
Step 7: (S)-Malate => Oxaloacetate. (S)-Malate + NAD+ <=> Oxaloacetate + NADH + H+ (R00342, EC 1.1.1.37). Catalysed by malate dehydrogenase: mdh (PQ456_07310). Alternatively: (S)-Malate + Quinone <=> Oxaloacetate + Hydroquinone (R00361, EC 1.1.5.4). Catalysed by malate dehydrogenase (quinone): PQ456_22600.

Formaldehyde assimilation, ribulose monophosphate pathway (module M00345, complete in this genome):
Step 1: D-Ribulose 5-phosphate + Formaldehyde <=> D-arabino-Hex-3-ulose 6-phosphate (R05338, EC 4.1.2.43). Catalysed by 3-hexulose-6-phosphate synthase: PQ456_03510, hxlA (PQ456_14780).
Step 2: D-arabino-Hex-3-ulose 6-phosphate <=> D-Fructose 6-phosphate (R05339, EC 5.3.1.27). Catalysed by 6-phospho-3-hexuloisomerase: hxlB (PQ456_03515), hxlB (PQ456_14785).
Step 3: D-Fructose 6-phosphate => D-Fructose 1,6-bisphosphate. Reaction R00756 (pfkA), as in step 3 of module M00001.
Step 4: D-Fructose 1,6-bisphosphate <=> D-Glyceraldehyde 3-phosphate. Reaction R01068 (fba, PQ456_22575), as in step 4 of module M00001.

Glycine cleavage system (module M00621, complete in this genome):
Step 1: Glycine + Lipoylprotein <=> [Protein]-S8-aminomethyldihydrolipoyllysine + CO2 (R03425, EC 1.4.4.2). Catalysed by glycine cleavage system P protein (glycine dehydrogenase) subunit 1: gcvPA (PQ456_16725); glycine cleavage system P protein (glycine dehydrogenase) subunit 2: gcvPB (PQ456_16730).
Step 2: [Protein]-S8-aminomethyldihydrolipoyllysine + Tetrahydrofolate <=> Dihydrolipoylprotein + 5,10-Methylenetetrahydrofolate + Ammonia (R04125, EC 2.1.2.10). Catalysed by glycine cleavage system T protein (aminomethyltransferase): gcvT (PQ456_16720).
Step 3: Dihydrolipoylprotein => Lipoylprotein. Dihydrolipoylprotein + NAD+ <=> Lipoylprotein + NADH + H+ (R03815, EC 1.8.1.4). Catalysed by dihydrolipoyl dehydrogenase: lpdA.
Step 4: From the substrate of step 2: Glycine + Tetrahydrofolate => Ammonia + 5,10-Methylenetetrahydrofolate. Glycine + Tetrahydrofolate + NAD+ <=> 5,10-Methylenetetrahydrofolate + Ammonia + CO2 + NADH + H+ (R01221, EC 1.4.1.27). Catalysed by glycine cleavage system P protein (glycine dehydrogenase) subunit 1: gcvPA; glycine cleavage system P protein (glycine dehydrogenase) subunit 2: gcvPB; dihydrolipoyl dehydrogenase: lpdA; glycine cleavage system T protein (aminomethyltransferase): gcvT; glycine cleavage system H protein: gcvH (PQ456_16715).

Serine biosynthesis, glycerate-3P => serine (module M00020, complete in this genome):
Step 1: 3-Phospho-D-glycerate => 3-Phosphonooxypyruvate. 3-Phospho-D-glycerate + NAD+ <=> 3-Phosphonooxypyruvate + NADH + H+ (R01513, EC 1.1.1.95). Catalysed by D-3-phosphoglycerate dehydrogenase / 2-oxoglutarate reductase: serA (PQ456_14205), PQ456_15785.
Step 2: 3-Phosphonooxypyruvate => O-Phospho-L-serine. O-Phospho-L-serine + 2-Oxoglutarate <=> 3-Phosphonooxypyruvate + L-Glutamate (R04173, EC 2.6.1.52). Catalysed by phosphoserine aminotransferase: serC (PQ456_06880).
Step 3: O-Phospho-L-serine => L-Serine. O-Phospho-L-serine + H2O <=> L-Serine + Orthophosphate (R00582, EC 3.1.3.3). Catalysed by phosphoserine phosphatase: PQ456_12945.

Citrate cycle, first carbon oxidation, oxaloacetate => 2-oxoglutarate (module M00010, complete in this genome):
Step 1: Oxaloacetate + Acetyl-CoA <=> Citrate. Citrate + CoA <=> Acetyl-CoA + H2O + Oxaloacetate (R00351, EC 2.3.3.1). Catalysed by citrate synthase: PQ456_07300.
Step 2: Citrate => Isocitrate. Citrate <=> cis-Aconitate + H2O (R01325, EC 4.2.1.3). Catalysed by aconitate hydratase: acnA (PQ456_02895). Then: Isocitrate <=> cis-Aconitate + H2O (R01900, EC 4.2.1.3). Catalysed by aconitate hydratase: acnA. Alternatively: Citrate <=> Isocitrate (R01324, EC 4.2.1.3). Catalysed by aconitate hydratase: acnA.
Step 3: Isocitrate => 2-Oxoglutarate. Isocitrate + NADP+ <=> Oxalosuccinate + NADPH + H+ (R01899, EC 1.1.1.42). Catalysed by isocitrate dehydrogenase: icd (PQ456_07305). Then: Oxalosuccinate <=> 2-Oxoglutarate + CO2 (R00268, EC 1.1.1.42). Catalysed by isocitrate dehydrogenase: icd. Alternatively: Isocitrate + NADP+ <=> 2-Oxoglutarate + CO2 + NADPH + H+ (R00267, EC 1.1.1.42). Catalysed by isocitrate dehydrogenase: icd.

Cysteine biosynthesis, serine => cysteine (module M00021, complete in this genome):
Step 1: L-Serine => O-Acetyl-L-serine. L-Serine + Acetyl-CoA <=> O-Acetyl-L-serine + CoA (R00586, EC 2.3.1.30). Catalysed by serine O-acetyltransferase: cysE (PQ456_19335).
Step 2: O-Acetyl-L-serine + Hydrogen sulfide => L-Cysteine. O-Acetyl-L-serine + Hydrogen sulfide <=> L-Cysteine + Acetate (R00897, EC 2.5.1.47). Catalysed by cysteine synthase: cysK (PQ456_00265), cysK (PQ456_05165).

Phosphate acetyltransferase-acetate kinase pathway, acetyl-CoA => acetate (module M00579, complete in this genome):
Step 1: Acetyl-CoA <=> Acetyl phosphate. Acetyl-CoA + Orthophosphate <=> CoA + Acetyl phosphate (R00230, EC 2.3.1.8). Catalysed by putative phosphotransacetylase: PQ456_09120.
Step 2: Acetyl phosphate <=> Acetate. ATP + Acetate <=> ADP + Acetyl phosphate (R00315, EC 2.7.2.1). Catalysed by acetate kinase: PQ456_13880.

Reductive pentose phosphate cycle (Calvin cycle) (module M00165, partly present):
Step 1: CO2 + D-Ribulose 1,5-bisphosphate => 3-Phospho-D-glycerate. Reaction R00024.
Step 2: 3-Phospho-D-glycerate <=> 3-Phospho-D-glyceroyl phosphate. Reaction R01512 (PQ456_00755), as in step 7 of module M00001.
Step 3: 3-Phospho-D-glyceroyl phosphate <=> D-Glyceraldehyde 3-phosphate. Reaction R01061 (gap), as in step 6 of module M00001.
Step 4: D-Glyceraldehyde 3-phosphate <=> Glycerone phosphate. Reaction R01015 (tpiA), as in step 5 of module M00001.
Step 5: D-Glyceraldehyde 3-phosphate + Glycerone phosphate <=> D-Fructose 1,6-bisphosphate. Reaction R01068 (fba, PQ456_22575), as in step 4 of module M00001.
Step 6: D-Fructose 1,6-bisphosphate => D-Fructose 6-phosphate. D-Fructose 1,6-bisphosphate + H2O <=> D-Fructose 6-phosphate + Orthophosphate (R00762, EC 3.1.3.11). Catalysed by fructose-1,6-bisphosphatase II: glpX (PQ456_11810).
Step 7: D-Fructose 6-phosphate + D-Glyceraldehyde 3-phosphate <=> D-Erythrose 4-phosphate + D-Xylulose 5-phosphate. Reaction R01067 (tkt), as in step 8 of module M00004.
Step 8: D-Erythrose 4-phosphate + Glycerone phosphate => Sedoheptulose 1,7-bisphosphate. Sedoheptulose 1,7-bisphosphate <=> Glycerone phosphate + D-Erythrose 4-phosphate (R01829, EC 4.1.2.13). Catalysed by fructose-bisphosphate aldolase, class II: fba, PQ456_22575.
Step 9: From the product of step 7: D-Erythrose 4-phosphate + D-Fructose 6-phosphate <=> Sedoheptulose 7-phosphate + D-Glyceraldehyde 3-phosphate. Reaction R08575 (fsa), as in step 7 of module M00004.
Step 10: From the product of step 8: Sedoheptulose 1,7-bisphosphate => Sedoheptulose 7-phosphate. Reaction R01845.
Step 11: Sedoheptulose 7-phosphate + D-Glyceraldehyde 3-phosphate <=> D-Ribose 5-phosphate + D-Xylulose 5-phosphate. Reaction R01641 (tkt), as in step 6 of module M00004.
Step 12: D-Ribose 5-phosphate <=> D-Ribulose 5-phosphate. Reaction R01056 (rpiA), as in step 5 of module M00004.
Step 13: From the product of step 11: D-Xylulose 5-phosphate <=> D-Ribulose 5-phosphate. Reaction R01529 (rpe), as in step 4 of module M00004.
Step 14: D-Ribulose 5-phosphate => D-Ribulose 1,5-bisphosphate. Reaction R01523.

Semi-phosphorylative Entner-Doudoroff pathway, gluconate => glycerate-3P (module M00308, partly present):
Step 1: D-Gluconic acid => 2-Dehydro-3-deoxy-D-gluconate. Reaction R01538.
Step 2: 2-Dehydro-3-deoxy-D-gluconate => 2-Dehydro-3-deoxy-6-phospho-D-gluconate. ATP + 2-Dehydro-3-deoxy-D-gluconate <=> ADP + 2-Dehydro-3-deoxy-6-phospho-D-gluconate (R01541, EC 2.7.1.45). Catalysed by 2-dehydro-3-deoxygluconokinase: PQ456_03500, PQ456_16820.
Step 3: 2-Dehydro-3-deoxy-6-phospho-D-gluconate <=> D-Glyceraldehyde 3-phosphate + Pyruvate (R05605, EC 4.1.2.14). Catalysed by 2-dehydro-3-deoxyphosphogluconate aldolase / (4S)-4-hydroxy-2-oxoglutarate aldolase: PQ456_16815.
Step 4: D-Glyceraldehyde 3-phosphate <=> 3-Phospho-D-glyceroyl phosphate. Reaction R01061 (gap), as in step 6 of module M00001.
Step 5: 3-Phospho-D-glyceroyl phosphate <=> 3-Phospho-D-glycerate. Reaction R01512 (PQ456_00755), as in step 7 of module M00001.

Further reactions:
  Acetyl-CoA => Malonyl-CoA. ATP + Acetyl-CoA + HCO3- <=> ADP + Orthophosphate + Malonyl-CoA (R00742, EC 6.4.1.2). Catalysed by acetyl-CoA carboxylase, biotin carboxylase subunit: accC (PQ456_14585); acetyl-CoA carboxylase carboxyl transferase subunit alpha: PQ456_07275; acetyl-CoA carboxylase carboxyl transferase subunit beta: accD (PQ456_07270); acetyl-CoA carboxylase biotin carboxyl carrier protein: accB (PQ456_14590).
  Phosphoenolpyruvate => Oxaloacetate. Orthophosphate + Oxaloacetate <=> H2O + Phosphoenolpyruvate + CO2 (R00345, EC 4.1.1.31). Catalysed by phosphoenolpyruvate carboxylase: ppc (PQ456_18970).
  Hydrogen peroxide => Oxygen. 2 Hydrogen peroxide <=> Oxygen + 2 H2O (R00009, EC 1.11.1.6). Catalysed by catalase: PQ456_09595, PQ456_20430.
  Glycine => L-Serine. 5,10-Methylenetetrahydrofolate + Glycine + H2O <=> Tetrahydrofolate + L-Serine (R00945, EC 2.1.2.1). Catalysed by glycine hydroxymethyltransferase: PQ456_20050.
  (S)-Malate <=> Pyruvate. (S)-Malate + NAD+ <=> Pyruvate + CO2 + NADH + H+ (R00214, EC 1.1.1.38). Catalysed by malate dehydrogenase (oxaloacetate-decarboxylating): PQ456_04295, PQ456_12175.
  Acetate => Acetyl-CoA. ATP + Acetate + CoA <=> AMP + Diphosphate + Acetyl-CoA (R00235, EC 6.2.1.1). Catalysed by acetyl-CoA synthetase: acsA (PQ456_09965), PQ456_10800.
  10-Formyltetrahydrofolate => 5,10-Methenyltetrahydrofolate. 5,10-Methenyltetrahydrofolate + H2O <=> 10-Formyltetrahydrofolate + H+ (R01655, EC 3.5.4.9). Catalysed by methylenetetrahydrofolate dehydrogenase (NADP+) / methenyltetrahydrofolate cyclohydrolase: folD (PQ456_14560).
  5,10-Methenyltetrahydrofolate => 5,10-Methylenetetrahydrofolate. 5,10-Methylenetetrahydrofolate + NADP+ <=> 5,10-Methenyltetrahydrofolate + NADPH (R01220, EC 1.5.1.5). Catalysed by methylenetetrahydrofolate dehydrogenase (NADP+) / methenyltetrahydrofolate cyclohydrolase: folD.
  3-Oxopropanoate => Acetyl-CoA. 3-Oxopropanoate + CoA + NAD+ <=> Acetyl-CoA + CO2 + NADH + H+ (R00705, EC 1.2.1.18, 1.2.1.27). Catalysed by malonate-semialdehyde dehydrogenase (acetylating) / methylmalonate-semialdehyde dehydrogenase: iolA (PQ456_17540).
  3-Oxopropanoate => Acetyl-CoA. 3-Oxopropanoate + CoA + NADP+ <=> Acetyl-CoA + CO2 + NADPH + H+ (R00706, EC 1.2.1.18). Catalysed by malonate-semialdehyde dehydrogenase (acetylating) / methylmalonate-semialdehyde dehydrogenase: iolA.
  Glycerone => Glycerone phosphate. ATP + Glycerone <=> ADP + Glycerone phosphate (R01011, EC 2.7.1.29). Catalysed by triose/dihydroxyacetone kinase / FAD-AMP lyase (cyclizing): dhaK (PQ456_12205).
  D-Ribose 5-phosphate <=> 5-Phospho-alpha-D-ribose 1-diphosphate. ATP + D-Ribose 5-phosphate <=> AMP + 5-Phospho-alpha-D-ribose 1-diphosphate (R01049, EC 2.7.6.1). Catalysed by ribose-phosphate pyrophosphokinase: PQ456_00160, PQ456_00680.
  (Z)-But-2-ene-1,2,3-tricarboxylate <=> (2S,3R)-3-Hydroxybutane-1,2,3-tricarboxylate. (2S,3R)-3-Hydroxybutane-1,2,3-tricarboxylate <=> (Z)-But-2-ene-1,2,3-tricarboxylate + H2O (R04425, EC 4.2.1.99). Catalysed by aconitate hydratase A / 2-methylisocitrate dehydratase: acnA.
  Pyruvate => Acetyl-CoA. Pyruvate + CoA + NAD+ <=> Acetyl-CoA + CO2 + NADH + H+ (R00209, EC 1.2.1.104). Catalysed by pyruvate dehydrogenase E1 component subunit alpha: pdhA (PQ456_12795); pyruvate dehydrogenase E1 component subunit beta: PQ456_12790; dihydrolipoyl dehydrogenase: lpdA; pyruvate dehydrogenase E2 component (dihydrolipoyllysine-residue acetyltransferase): PQ456_12785.
  Crotonoyl-CoA => Butanoyl-CoA. Butanoyl-CoA + NAD+ <=> Crotonoyl-CoA + NADH + H+ (R01171, EC 1.3.1.44). Catalysed by enoyl-[acyl-carrier protein] reductase / trans-2-enoyl-CoA reductase (NAD+): PQ456_16375.
  (S)-3-Hydroxybutanoyl-CoA <=> Acetoacetyl-CoA. (S)-3-Hydroxybutanoyl-CoA + NADP+ <=> Acetoacetyl-CoA + NADPH + H+ (R01976, EC 1.1.1.157). Catalysed by 3-hydroxybutyryl-CoA dehydrogenase: PQ456_11145, PQ456_13885.
  2-Oxoglutarate => Succinyl-CoA. 2-Oxoglutarate + CoA + NAD+ <=> Succinyl-CoA + CO2 + NADH + H+ (R08549, EC 1.2.1.105). Catalysed by 2-oxoglutarate dehydrogenase E1 component: PQ456_09380; dihydrolipoyl dehydrogenase: lpdA; 2-oxoglutarate dehydrogenase E2 component (dihydrolipoamide succinyltransferase): odhB.
  alpha-D-Glucose 6-phosphate <=> beta-D-Fructose 6-phosphate (R02740, EC 5.3.1.9). Catalysed by glucose-6-phosphate isomerase: PQ456_06065.
  L-Serine => Ammonia + Pyruvate. L-Serine <=> Pyruvate + Ammonia (R00220, EC 4.3.1.17, 4.3.1.19). Catalysed by L-serine dehydratase: sdaAA (PQ456_15945), sdaAB (PQ456_15950); threonine dehydratase: ilvA (PQ456_03550).
  Formate => CO2. Formate + NAD+ <=> H+ + CO2 + NADH (R00519, EC 1.17.1.9). Catalysed by formate dehydrogenase major subunit: fdhF (PQ456_04570), fdhF (PQ456_16350).
  D-Gluconic acid => 6-Phospho-D-gluconate. ATP + D-Gluconic acid <=> ADP + 6-Phospho-D-gluconate (R01737, EC 2.7.1.12). Catalysed by gluconokinase: gntK (PQ456_16650).
  Formaldehyde => Formate. S-(Hydroxymethyl)glutathione + NAD+ <=> S-Formylglutathione + NADH + H+ (R06983, EC 1.1.1.284). Catalysed by S-(hydroxymethyl)glutathione dehydrogenase / alcohol dehydrogenase: PQ456_11855.
  Links beta-D-Glucose and D-Glucono-1,5-lactone. beta-D-Glucose + NAD+ <=> D-Glucono-1,5-lactone + NADH + H+ (R01520, EC 1.1.1.47). Catalysed by glucose 1-dehydrogenase: PQ456_18675.
  Links beta-D-Glucose and D-Glucono-1,5-lactone. beta-D-Glucose + NADP+ <=> D-Glucono-1,5-lactone + NADPH + H+ (R01521, EC 1.1.1.47). Catalysed by glucose 1-dehydrogenase: PQ456_18675.

Modules complete in this genome:
  Serine biosynthesis, glycerate-3P => serine (M00020)
  Cysteine biosynthesis, serine => cysteine (M00021)
  Formaldehyde assimilation, ribulose monophosphate pathway (M00345)
  Citrate cycle, first carbon oxidation, oxaloacetate => 2-oxoglutarate (M00010)
  Citrate cycle, second carbon oxidation, 2-oxoglutarate => oxaloacetate (M00011)
  Glycolysis, core module involving three-carbon compounds (M00002)
  Pentose phosphate pathway (Pentose phosphate cycle) (M00004)
  PRPP biosynthesis, ribose-5P => PRPP (M00005)
  Pentose phosphate pathway, oxidative phase, glucose-6P => ribulose-5P (M00006)
  Glycolysis (Embden-Meyerhof pathway), glucose => pyruvate (M00001)
  Pentose phosphate pathway, non-oxidative phase, fructose-6P => ribose-5P (M00007)
  Glycine cleavage system (M00621)
  Phosphate acetyltransferase-acetate kinase pathway, acetyl-CoA => acetate (M00579)
  Pentose phosphate pathway, archaea, fructose-6P => ribose-5P (M00580)
  CAM (Crassulacean acid metabolism), dark (M00168)
  Pyruvate oxidation, pyruvate => acetyl-CoA (M00307)
